# Degradation of aromatic compounds - Anaplasma marginale St. Maries
KEGG pathway ama01220
Organism: Anaplasma marginale St. Maries (Prokaryotes > Bacteria > Alphaproteobacteria > Anaplasma)
Projected from a reference pathway through KEGG orthologs, so not all of it need apply to this organism.
Class: Pathway map

## Reactions
* 3,4-Dihydroxybenzoate => 3-Carboxy-cis,cis-muconate. 3,4-Dihydroxybenzoate + Oxygen <=> 3-Carboxy-cis,cis-muconate (R01631, EC 1.13.11.3). Catalysed by protocatechuate 3,4-dioxygenase, beta subunit: AM953.
* Phenol => 4-Hydroxybenzoate. 4-Hydroxybenzoate <=> Phenol + CO2 (R01238, EC 4.1.1.61). Catalysed by flavin prenyltransferase: ubiX (AM645).
